menaquinol-13 biosynthesis in Serinicoccus marinus
Subsystem of Serinicoccus-marinus (paromita98/RECONSTRUCTION-OF-GENOME-SCALE-METABOLIC-MODEL), a genome-scale metabolic model of Serinicoccus marinus. It holds 5 reactions and 1 gene.

1. rxn04674, EC 2.1.1.163
   S-Adenosyl-L-methionine + Demethylphylloquinone → H+ + S-Adenosyl-homocysteine + Vitamin K1  (cytosol)
   Genes: NZ_CP043808_1_2619404_2618721

2. 1,4-dihydroxy-2-naphthoate octaprenyltransferase, EC 2.5.1.74
   1-4-Dihydroxy-2-naphthoate + Farnesylfarnesylgeraniol → PPi + CO2 + 2-Demethylmenaquinol 8  (cytosol)

3. S-adenosylmethione:2-demthylmenaquinole methyltransferase (menaquinone 8), EC 2.1.1.163
   S-Adenosyl-L-methionine + 2-Demethylmenaquinol 8 → H+ + S-Adenosyl-homocysteine + Menaquinol 8  (cytosol)
   Genes: NZ_CP043808_1_2619404_2618721

4. 1-4-dihydroxy-2-naphthoate-hexaprenyltransferase, EC 2.5.1.74
   1-4-Dihydroxy-2-naphthoate + all-trans-Hexaprenyl diphosphate → PPi + CO2 + 2-[(2E,6E,10E,14E,18E)-3,7,11,15,19,23-hexamethyltetracosa-2,6,10,14,18,22-hexaen-1-yl]naphthalene-1,4-diol  (cytosol)

5. RXN-9220, EC 2.1.1.163
   S-Adenosyl-L-methionine + 2-[(2E,6E,10E,14E,18E)-3,7,11,15,19,23-hexamethyltetracosa-2,6,10,14,18,22-hexaen-1-yl]naphthalene-1,4-diol → H+ + S-Adenosyl-homocysteine + Menaquinol6  (cytosol)
   Genes: NZ_CP043808_1_2619404_2618721